A KEGG organism pathway
Organism: Maribacter sp. MJ134 (Prokaryotes > Bacteria > Bacteroidota > Maribacter)
The steps and any description are KEGG's general ones. This genome's genes are matched to them by orthology.
Only part of this genome's gene assignments is listed here.

Genes:
* EJ994_11010: arylsulfatase [K01134; EC 3.1.6.8]
* EJ994_10160: DUF4976 domain-containing protein [K01136; EC 3.1.6.13]
* EJ994_10220: DUF229 domain-containing protein [K01136; EC 3.1.6.13]
* EJ994_10435: iduronate-2-sulfatase [K01136; EC 3.1.6.13]
* EJ994_09975: glycosylasparaginase [K01444; EC 3.5.1.26]
* EJ994_10185: DUF229 domain-containing protein [K01565; EC 3.10.1.1]
* EJ994_07905: beta-N-acetylhexosaminidase [K12373; EC 3.2.1.52]
* EJ994_02655: formylglycine-generating enzyme family protein [K13444; EC 1.8.3.7]

Name of this pathway: Lysosome - Maribacter sp. MJ134
KEGG pathway mare04142
Class: Cellular Processes > Transport and catabolism

Lysosomes are membrane-delimited organelles in animal cells serving as the cell's main digestive compartment to which all sorts of macromolecules are delivered for degradation. They contain more than 40 hydrolases in an acidic environment (pH of about 5). After synthesis in the ER, lysosomal enzymes are decorated with mannose-6-phosphate residues, which are recognized by mannose-6-phosphate receptors in the trans-Golgi network. They are packaged into clathrin-coated vesicles and are transported to late endosomes. Substances for digestion are acquired by the lysosomes via a series of processes including endocytosis, phagocytosis, and autophagy.
